AGORA2 Staphylococcus aureus subsp aureus MSSA476: Heme synthesis
Organism: Staphylococcus aureus subsp aureus MSSA476
10 reactions and 10 genes.

reaction | equation | compartment | EC | gene rule | PMID
glutamate-1-semialdehyde aminotransferase | L-Glutamate 1-semialdehyde <=> 5-Amino-4-oxopentanoate | cytosol | 5.4.3.8 | SAS_RS09695 or SAS_RS08465 | -
Porphobilinogen Synthase | 2 5-Amino-4-oxopentanoate => 2 H2O + H+ + Porphobilinogen | cytosol | 4.2.1.24 | SAS_RS08470 | -
Hydroxymethylbilane Synthase | H2O + 4 Porphobilinogen => Hydroxymethylbilane + 4 Ammonium | cytosol | 2.5.1.61, 4.3.1.8 | SAS_RS08480 | -
Uroporphyrinogen-Iii Synthase | Hydroxymethylbilane => H2O + Uroporphyrinogen III | cytosol | 4.2.1.75 | SAS_RS08475 | -
Uroporphyrinogen Decarboxylase (Uroporphyrinogen Iii) | 4 H+ + Uroporphyrinogen III => 4 CO2 + Coproporphyrinogen III | cytosol | 4.1.1.37 | SAS_RS09385 | -
Coproporphyrinogen Oxidase (O2 Required) | Coproporphyrinogen III + 2 H+ + O2 => 2 CO2 + 2 H2O + Protoporphyrinogen IX | cytosol | 1.3.3.3 | SAS_RS08075 | -
protoporphyrin hydrolase | 3 O2 + 2 Protoporphyrinogen IX => 6 H2O + 2 Protoporphyrin | cytosol | 1.3.3.4 | SAS_RS09375 | -
Ferrochelatase, Cytosol | Fe2+ + Protoporphyrin => 2 H+ + Protoheme | cytosol | - | SAS_RS09380 | -
Heme O synthase | Farnesyl diphosphate + H2O + Protoheme => Heme O + Diphosphate | cytosol | 2.5.1.- | SAS_RS05560 | -
uroporphyrinogen decarboxylase (uroporphyrinogen I) | UroporphyrinogenI + 4 H+ => 4 CO2 + Coproporphyrinogen I | cytosol | 4.1.1.37 | SAS_RS09385 | -